SRR9206218.asm1 (Gibbons-Lab/2021_microbiome_course_data): Energy Production and Conversion
Organism: an organism or community that the file does not name
3 reactions and 3 genes.
The model file names no subsystems; reactions are grouped by the subsystem or pathway that their identifiers have in BiGG, VMH, KEGG or MetaCyc, so a group may be only a fragment of its pathway.

reaction | equation | compartment | EC | gene rule | PMID
Acetyl-CoA synthetase | Acetate + ATP + CoA => Acetyl-CoA + AMP + Diphosphate | cytosol | - | k141_414_22 | -
Phosphofructokinase (s7p) | ATP + Sedoheptulose 7-phosphate => ADP + Sedoheptulose 1,7-bisphosphate + H+ | cytosol | - | k141_1309_33 | -
Succinate dehydrogenase dehydrogenase (menaquinone 8 as acceptor) | FAD + 2 H+ + Menaquinone 7 + Succinate => FADH2 + Fumarate + Menaquinol 7 | cytosol | - | k141_1309_40 | -